Transport, extracellular in Dactylococcopsis salina PCC 8305
Subsystem of KBase model GCF_000317615.1, a genome-scale metabolic model of Dactylococcopsis salina PCC 8305. It holds 4 reactions and 3 genes.
The model file names no subsystems; reactions are grouped by the subsystem or pathway that their identifiers have in BiGG, VMH, KEGG or MetaCyc, so a group may be only a fragment of its pathway.

1. Na+/Proline-L symporter (rxn05221_c0)
   L-Proline [extracellular space] + Na+ [extracellular space] <=> L-Proline [cytosol] + Na+ [cytosol]
   Genes: DACSA_RS07690

2. L-lactate reversible transport via proton symport (rxn05602_c0)
   H+ [extracellular space] + L-Lactate [extracellular space] <=> H+ [cytosol] + L-Lactate [cytosol]
   Genes: DACSA_RS00725

3. phosphate transport in/out via three Na+ symporter (rxn05313_c0), EC 2.A.58.-.-
   Phosphate [extracellular space] + 3 Na+ [extracellular space] <=> Phosphate [cytosol] + 3 Na+ [cytosol]
   Genes: DACSA_RS12795

4. calcium transport in/out via proton antiporter (rxn05514_c0), EC 2.A.19.-.-
   Ca2+ [extracellular space] + H+ [cytosol] => Ca2+ [cytosol] + H+ [extracellular space]